One subsystem of AGORA2 Vibrio parahaemolyticus RIMD 2210633, a genome-scale metabolic model of Vibrio parahaemolyticus RIMD 2210633, version 2.01: 23 reactions and 29 genes.

- FADH2 + Ubiquinone-8 <-> FAD + Ubiquinol-8 in the cytosol. succinate dehyrdogenase (EC 1.3.99.1), encoded by ((g.421.peg.1882 or g.421.peg.4560) and (g.421.peg.1075 or g.421.peg.4090)) or g.421.peg.4283 or g.421.peg.4211.
- 3-Carboxy-1-hydroxypropyl-ThPP + lipoamide <-> S-Succinyldihydrolipoamide + Thiamine diphosphate in the cytosol. 3-Carboxy-1-hydroxypropyl-ThPP:lipoamide (EC 1.2.4.2), encoded by 223926.6.803_11.peg or 223926.6.804_12.peg.
- 2-Oxoglutarate + H+ + Thiamine diphosphate -> 3-Carboxy-1-hydroxypropyl-ThPP + CO2 in the cytosol. 2-oxoglutarate dehydrogenase (EC 1.2.4.2), encoded by 223926.6.803_11.peg or 223926.6.804_12.peg.
- Citrate <-> cis-Aconitate + H2O in the cytosol. aconitase (half-reaction A, Citrate hydro-lyase) (EC 4.2.1.3), encoded by g.421.peg.1371 or (g.421.peg.1371 and unknown gene).
- cis-Aconitate + H2O <-> Isocitrate in the cytosol. aconitase (half-reaction B, Isocitrate hydro-lyase) (EC 4.2.1.3), encoded by g.421.peg.1371 or (g.421.peg.1371 and unknown gene).
- Isocitrate + NADP+ -> 2-Oxoglutarate + CO2 + NADPH in the cytosol. Isocitrate Dehydrogenase (NADP) (EC 1.1.1.42), encoded by 223926.6.958_10.peg or 223926.6.958_10.peg.
- Isocitrate -> glyoxylate + Succinate in the cytosol. Isocitrate lyase (EC 4.1.3.1), encoded by 223926.6.554_41.peg.
- FAD + Succinate <-> FADH2 + Fumarate in the cytosol. succinate dehydrogenase (EC 1.3.5.2), encoded by g.421.peg.4283 or g.421.peg.4211 or ((g.421.peg.4090 or g.421.peg.1075) and unknown gene and (g.421.peg.1882 or g.421.peg.4560)) or g.421.peg.1112 or g.421.peg.1222.
- Fumarate + Menaquinol 8 -> Menaquinone 8 + Succinate in the cytosol. fumarate reductase (EC 1.3.99.1), encoded by 223926.6.2732_22.peg or 223926.6.2733_23.peg or 223926.6.2734_24.peg or 223926.6.2735_26.peg.
- Menaquinone 8 + Succinate -> Fumarate + Menaquinol 8 in the cytosol. succinate dehydrogenase (irreversible) (menaquinone8), encoded by 223926.6.799_29.peg or 223926.6.800_33.peg.
- 2-Demethylmenaquinol 8 + Fumarate -> 2-Demethylmenaquinone 8 + Succinate in the cytosol. fumarate reductase (EC 1.3.99.1), encoded by 223926.6.2732_22.peg or 223926.6.2733_23.peg or 223926.6.2734_24.peg or 223926.6.2735_26.peg.
- Ubiquinone-8 + Succinate -> Fumarate + Ubiquinol-8 in the cytosol. succinate dehydrogenase (irreversible) (EC 1.3.5.2), encoded by 223926.6.799_29.peg or 223926.6.800_33.peg.
- Fumarate + Ubiquinol-8 -> Ubiquinone-8 + Succinate in the cytosol. fumarate reductase (EC 1.3.99.1), no gene assigned.
- ATP + CoA + Succinate <-> ADP + phosphate + Succinyl-CoA in the cytosol. succinyl-CoA synthetase (ADP-forming) (EC 6.2.1.5), encoded by 223926.6.805_21.peg or 223926.6.806_20.peg.
- dihydrolipoamide + Succinyl-CoA -> S-Succinyldihydrolipoamide + CoA in the cytosol. succinyl-CoA:enzyme N6-(dihydrolipoyl)lysine S-succinyltransferase, irreversible, encoded by 223926.6.803_11.peg or 223926.6.804_12.peg.
- Fumarate + H2O <-> L-malate in the cytosol. Fumarase (EC 4.2.1.2), encoded by 223926.6.1789_34.peg or 223926.6.2755_36.peg or 223926.6.2764_36.peg.
- L-malate + NAD+ <-> H+ + NADH + Oxaloacetate in the cytosol. Malate Dehydrogenase (EC 1.1.1.299, 1.1.1.37), encoded by 223926.6.312_38.peg.
- Acetyl-CoA + H2O + Oxaloacetate -> Citrate + CoA + H+ in the cytosol. citrate synthase (EC 2.3.3.1, 2.3.3.16, 2.3.3.3), no gene assigned.
- Citrate -> Acetate + Oxaloacetate in the cytosol. Citrate Lyase (EC 4.1.3.6), no gene assigned.
- ITP(3-) + Oxaloacetate -> CO2 + IDP(3-) + Phosphoenolpyruvate in the cytosol. ITP oxaloacetate carboxy lyase adding ITP phosphoenolpyruvate forming, irreversible, encoded by g.421.peg.606.
- Citrate + CoA + H+ <-> Acetyl-CoA + H2O + Oxaloacetate in the cytosol. Oxaloacetate synthase, reversible (EC 2.3.3.1, 2.3.3.3, 4.1.3.7), encoded by 223926.6.798.peg.
- ATP + Oxaloacetate -> ADP + CO2 + Phosphoenolpyruvate in the cytosol. phosphoenolpyruvate carboxykinase (EC 4.1.1.49), encoded by 223926.6.121_20.peg.
- L-malate + NAD+ -> CO2 + NADH + Pyruvate in the cytosol. malic enzyme (NAD) (EC 1.1.1.38), encoded by g.421.peg.200.

Subsystem: Citric acid cycle